L-isoleucine biosynthesis V in an organism or community that the file does not name
Subsystem of PJ (cumbof/muODE), a genome-scale metabolic model of an organism or community that the file does not name. It holds 6 reactions and 2 genes.

1. Acetate:CoA ligase (AMP-forming) (rxn00175_c0), EC 6.2.1.1
   ATP + CoA + Acetate → PPi + H+ + AMP + Acetyl-CoA  (cytosol)
   Genes: CP102285_1_23
   KEGG R00235; MetaNetX MNXR95413

2. ATP:acetate adenylyltransferase (rxn00226_c0), EC 6.2.1.1
   ATP + Acetate → PPi + Acetyl adenylate  (cytosol)
   Genes: CP102285_1_23
   KEGG R00316; MetaNetX MNXR105307

3. acetyl adenylate:CoA acetyltransferase (rxn00176_c0), EC 6.2.1.1
   CoA + Acetyl adenylate → H+ + AMP + Acetyl-CoA  (cytosol)
   Genes: CP102285_1_23
   KEGG R00236; MetaNetX MNXR105304

4. L-Leucine:2-oxoglutarate aminotransferase (rxn00806_c0), EC 2.6.1.42
   2-Oxoglutarate + L-Leucine ⇌ L-Glutamate + 4MOP  (cytosol)
   Genes: CP102285_1_1555
   KEGG R01090; MetaNetX MNXR96229

5. L-Valine:2-oxoglutarate aminotransferase (rxn00903_c0), EC 2.6.1.42
   2-Oxoglutarate + L-Valine ⇌ L-Glutamate + 3-Methyl-2-oxobutanoate  (cytosol)
   Genes: CP102285_1_1555
   KEGG R01214; MetaNetX MNXR96230

6. L-Isoleucine:2-oxoglutarate aminotransferase (rxn01575_c0), EC 2.6.1.42
   2-Oxoglutarate + L-Isoleucine ⇌ L-Glutamate + 3MOP  (cytosol)
   Genes: CP102285_1_1555
   KEGG R02199; MetaNetX MNXR96228

Genes: CP102285_1_23, CP102285_1_1555